One subsystem of Path2Models BMID000000142122, a genome-scale metabolic model of Desulfurococcus fermentans DSM 16532: 1 reaction and 1 gene.
The model assigns no subsystems; reactions are grouped by the KEGG pathway of their KEGG reaction, so a group may be only a fragment of its pathway. Arrows are two-way because the pipeline did not curate directions.

- H(+) + L-dopa zwitterion <-> CO(2) + dopamine in the intracellular. 3,4-Dihydroxy-L-phenylalanine carboxy-lyase (EC 4.1.1.25, 4.1.1.28), encoded by DESFE_RS00620 [Desfe_0121].

Subsystem: Betalain biosynthesis